reduced_model_WT_P2_Bio141_with_exchange_reactions (LewisLabUCSD/iCHO3K): FATTY ACID METABOLISM (part 1 of 8)
Organism: an organism or community that the file does not name
1345 reactions and 129 genes.

reaction | equation | compartment | EC | gene rule | PMID
3-hydroxyacyl-CoA dehydratase (n-C10:0) | (s)-3-hydroxydecanoyl-coa <=> h2o + trans-dec-2-enoyl-coa | mitochondrion | - | Ehhadh or Echs1 | -
Trans-Dec-2-Enoyl Coenzyme A Reductase | nicotinamide adenine dinucleotide phosphate + decanoyl-coa (n-c10:0coa) <=> proton + nicotinamide adenine dinucleotide phosphate - reduced + trans-dec-2-enoyl-coa | mitochondrion | - | Pecr or Mecr | -
3-hydroxyacyl-CoA dehydratase (n-3,C10:2) | h2o + 2-trans-7-cis-decadienoyl-coa <=> (S)-3-hydroxy-(7Z)-decanoyl-CoA | mitochondrion | - | Hadha | -
3-hydroxyacyl-CoA dehydrogenase (n-3,C10:2) | nicotinamide adenine dinucleotide + (S)-3-hydroxy-(7Z)-decanoyl-CoA => proton + nicotinamide adenine dinucleotide - reduced + (S)-3-oxo-(7Z)-decanoyl-CoA | mitochondrion | - | Hadha | -
acetyl-CoA C-acyltransferase (n-3,C10:2) | coenzyme a + (S)-3-oxo-(7Z)-decanoyl-CoA => acetyl-coa + 5-octenoyl coenzyme a | mitochondrion | - | Acaa2 or Hadhb | -
acetyl-CoA C-acyltransferase (n-7,C14:1) | coenzyme a + 3-oxomyrist-7-enoyl coenzyme a <=> acetyl-coa + (5z)-dodecenoyl-coa | mitochondrion | - | Acaa2 or Hadhb | -
acetyl-CoA C-acyltransferase (n-9,C18:1) | coenzyme a + 3-ketopalmitoleoyl-CoA <=> acetyl-coa + cis-7-tetradecenoyl-CoA | mitochondrion | - | Acaa2 or Hadhb | -
Acetyl Coenzyme A C-Acyltransferase | acetyl-coa + 4z,7z,10z-hexadecatrienoyl coenzyme a <=> coenzyme a + 3-oxo-(6Z,9Z,12Z,15Z)-ocatadecatetraenoyl-CoA | mitochondrion | - | Acaa2 | -
acetyl-CoA C-acyltransferase (n-6,C18:3) | coenzyme a + 3-oxo-(6Z,9Z,12Z,15Z)-ocatadecatetraenoyl-CoA => acetyl-coa + 4z,7z,10z-hexadecatrienoyl coenzyme a | mitochondrion | - | Acaa2 or Hadhb | -
acyl-CoA dehydrogenase (n-6,C16:3) | flavin adenine dinucleotide oxidized + 4z,7z,10z-hexadecatrienoyl coenzyme a => flavin adenine dinucleotide reduced + (2Z,4Z,7Z,10Z)-hexadecatetraenoyl-CoA | mitochondrion | - | Acadl or Acadvl or Acad9 | -
2,4 Dienoyl-CoA reductase (n-6,C16:3) | proton + nicotinamide adenine dinucleotide phosphate - reduced + (2Z,4Z,7Z,10Z)-hexadecatetraenoyl-CoA <=> nicotinamide adenine dinucleotide phosphate + 3z,7z,10z-hexadecatrienoyl coenzyme a | mitochondrion | - | Decr1 | -
Dodecenoyl-CoA isomerase (n-6,C16:3) | trans,cis,cis-2,7,10-hexadecatrienoyl-coa <=> 3z,7z,10z-hexadecatrienoyl coenzyme a | mitochondrion | - | Eci2 or Eci1 | -
2, 4-Dienoyl Coenzyme A Reductase (NADPH) | proton + nicotinamide adenine dinucleotide phosphate - reduced + (2E,4Z,7Z,10Z)-hexadecatetraenoyl-CoA <=> nicotinamide adenine dinucleotide phosphate + 3z,7z,10z-hexadecatrienoyl coenzyme a | mitochondrion | - | Decr1 or Decr2 | -
Fatty Acid Beta Oxidation (C16:4->C16:3), Mitochondrial | proton + nicotinamide adenine dinucleotide phosphate - reduced + (2Z,4Z,7Z,10Z)-hexadecatetraenoyl-CoA => nicotinamide adenine dinucleotide phosphate + 3,7,10-hexadecatrienoyl coenzyme a | mitochondrion | - | Decr1 | -
Isomerization (C16:3), Mitochondrial | 3,7,10-hexadecatrienoyl coenzyme a => 2,7,10-hexadecatrienoyl coenzyme a | mitochondrion | - | Eci1 | -
Fatty Acid Beta Oxidation (C16:3->C14:2), Mitochondrial | h2o + coenzyme a + nicotinamide adenine dinucleotide + 2,7,10-hexadecatrienoyl coenzyme a => acetyl-coa + proton + nicotinamide adenine dinucleotide - reduced + cis,cis-myristo-5,8-dienoyl coenzyme a | mitochondrion | - | Hadha and Hadhb | -
Acetyl Coenzyme A C-Acyltransferase | coenzyme a + 3-oxo-cis-8-tetradecenoyl coenzyme a <=> acetyl-coa + cis-6-dodecenoyl coenzyme a | mitochondrion | - | Acaa2 or Hadhb or Scp2 | -
Acyl Coenzyme A Oxidase | o2 + cis-6-dodecenoyl coenzyme a => hydrogen peroxide + (2-trans,6-cis)-dodeca-2,6-dienoyl-CoA | mitochondrion | - | Acox1 | -
Dodecenoyl-CoA isomerase (n-6,C14:2) | (2-trans,6-cis)-dodeca-2,6-dienoyl-CoA <=> cis,cis-3,6-dodecadienoyl coenzyme a | mitochondrion | - | Eci2 or Eci1 | -
Isomerization (C12:2), Mitochondrial | cis,cis-3,6-dodecadienoyl coenzyme a => 2,6-dodecadienoyl coenzyme a | mitochondrion | - | Eci1 | -
Fatty Acid Beta Oxidation (C12:2->C10:1), Mitochondrial | h2o + coenzyme a + nicotinamide adenine dinucleotide + 2,6-dodecadienoyl coenzyme a => acetyl-coa + proton + nicotinamide adenine dinucleotide - reduced + 4-cis-decenoyl-coa (c10:1 fatty acyl-coa, derived from c18:2) | mitochondrion | - | (Echs1 or Hadh) and Hadha and (Acaa2 or Hadhb) | -
Acetyl Coenzyme A C-Acyltransferase | coenzyme a + 3-oxo-4(r),8-dimethyl-nonanoyl-coa <=> acetyl-coa + 2(r),6-dimethyl-heptanoyl coenzyme a | mitochondrion | - | Acaa2 or Hadhb or Scp2 | -
Alpha-Methylacyl Coenzyme A Racemase | 2(s),6-dimethyl-heptanoyl coenzyme a <=> 2(r),6-dimethyl-heptanoyl coenzyme a | mitochondrion | - | LOC100758278 | -
Acetyl Coenzyme A C-Acyltransferase | coenzyme a + 3-oxo-4-methyl-pentanoyl coenzyme a <=> acetyl-coa + isobutyryl-coa | mitochondrion | - | Acaa2 or Hadhb or Scp2 | -
Beta oxidation of fatty acid | h2o + coenzyme a + nicotinamide adenine dinucleotide + nicotinamide adenine dinucleotide phosphate - reduced + flavin adenine dinucleotide oxidized + 4-cis-decenoyl-coa (c10:1 fatty acyl-coa, derived from c18:2) => acetyl-coa + nicotinamide adenine dinucleotide - reduced + nicotinamide adenine dinucleotide phosphate + flavin adenine dinucleotide reduced + octanoyl-coa (n-c8:0coa) | mitochondrion | - | Acadm or Acadl or (Acadvl and Hadha and Hadhb and Decr1 and Eci1) or LOC100773350 or Eci2 | -
Trans-2-enoyl-CoA reductase (NADPH) (C8:0) | proton + nicotinamide adenine dinucleotide phosphate - reduced + (2e)-octenoyl coenzyme a <=> nicotinamide adenine dinucleotide phosphate + octanoyl-coa (n-c8:0coa) | mitochondrion | 1.3.1.38, 1.3.1.8 | Mecr | -
mitochondrial acyl-CoA thioesterase (C8:0) | h2o + octanoyl-coa (n-c8:0coa) => coenzyme a + proton + octanoate (n-c8:0) | mitochondrion | - | Acot7 or Them4 or Acot13 | -
fatty-acid--CoA ligase (n-C8:0), mitochondrial | coenzyme a + atp c10h12n5o13p3 + octanoate (n-c8:0) => amp c10h12n5o7p + diphosphate + octanoyl-coa (n-c8:0coa) | mitochondrion | - | LOC100767739 or LOC100767354 or Acsm3 or Acsf2 | -
Fatty Acid Beta Oxidation (C8->C6), Mitochondrial | h2o + coenzyme a + nicotinamide adenine dinucleotide + flavin adenine dinucleotide oxidized + octanoyl-coa (n-c8:0coa) => acetyl-coa + proton + nicotinamide adenine dinucleotide - reduced + flavin adenine dinucleotide reduced + hexanoyl-coa (n-c6:0coa) | mitochondrion | - | Acadm and Echs1 and Hadh and Acaa2 | -
Transport of Hexanoyl Coenzyme A (N-C6:0CoA) from Mitochondria into Cytosol | hexanoyl-coa (n-c6:0coa) [mitochondrion] => hexanoyl coenzyme a (n-c6:0coenzyme a) [cytosol] | several | - | Dbi | -
Production of Hexanoylcarnitine | hexanoyl coenzyme a (n-c6:0coenzyme a) + l-carnitine <=> coenzyme a + hexanoyl carnitine | cytosol | - | Cpt1a or Cpt1b or Cpt1c | -
acyl-CoA dehydrogenase (n-C6:0) | flavin adenine dinucleotide oxidized + hexanoyl-coa (n-c6:0coa) => flavin adenine dinucleotide reduced + trans-hex-2-enoyl-coa | mitochondrion | - | Acads or Acadm or Acadsb or Acadl | -
3-hydroxyacyl-CoA dehydratase (n-C6:0) | h2o + trans-hex-2-enoyl-coa <=> (S)-3-Hydroxyhexanoyl-CoA | mitochondrion | - | Hadha | -
3-hydroxyacyl-CoA dehydrogenase (n-C6:0) | nicotinamide adenine dinucleotide + (S)-3-Hydroxyhexanoyl-CoA => proton + nicotinamide adenine dinucleotide - reduced + 3-oxohexanoyl-coa | mitochondrion | - | Hadha or Ehhadh or Hadh or Hsd17b10 or Hadhb | -
acetyl-CoA C-acyltransferase (n-C6:0) | coenzyme a + 3-oxohexanoyl-coa => acetyl-coa + butanoyl-coa | mitochondrion | - | Acaa2 or Hadhb or Scp2 | -
Dodecenoyl-CoA isomerase (n-3,C8:1) | trans-hex-2-enoyl-coa <=> 3-hexenoyl coenzyme a | mitochondrion | - | Eci2 or Eci1 | -
Beta oxidation of fatty acid | h2o + coenzyme a + nicotinamide adenine dinucleotide + 3-hexenoyl coenzyme a => acetyl-coa + proton + nicotinamide adenine dinucleotide - reduced + butanoyl-coa | mitochondrion | - | (Eci1 or LOC100773350 or Eci2) and Hadha and Hadhb | -
Trans-Hex-2-Enoyl Coenzyme A Reductase | proton + nicotinamide adenine dinucleotide phosphate - reduced + trans-hex-2-enoyl-coa <=> nicotinamide adenine dinucleotide phosphate + hexanoyl-coa (n-c6:0coa) | mitochondrion | - | Pecr or Mecr | -
acyl-CoA dehydrogenase (n-C8:0) | flavin adenine dinucleotide oxidized + octanoyl-coa (n-c8:0coa) => flavin adenine dinucleotide reduced + (2e)-octenoyl coenzyme a | mitochondrion | - | Acadm or Acadl | -
Trans-Oct-2-Enoyl Coenzyme A Reductase | nicotinamide adenine dinucleotide phosphate + octanoyl-coa (n-c8:0coa) <=> proton + nicotinamide adenine dinucleotide phosphate - reduced + (2e)-octenoyl coenzyme a | mitochondrion | - | Pecr or Mecr | -
3-hydroxyacyl-CoA dehydratase (n-C8:0) | h2o + (2e)-octenoyl coenzyme a <=> (s)-3-hydroxyoctanoyl-coa | mitochondrion | - | Hadha | -
3-hydroxyacyl-CoA dehydrogenase (n-C8:0) | nicotinamide adenine dinucleotide + (s)-3-hydroxyoctanoyl-coa => proton + nicotinamide adenine dinucleotide - reduced + 3-oxo-octanoyl coenzyme a | mitochondrion | - | Hadha or Ehhadh or Hadh or Hsd17b10 or Hadhb | -
acetyl-CoA C-acyltransferase (n-C8:0) | coenzyme a + 3-oxo-octanoyl coenzyme a => acetyl-coa + hexanoyl-coa (n-c6:0coa) | mitochondrion | - | Acaa2 or Hadhb or Scp2 | -
acyl-CoA dehydrogenase (n-6,C10:1) | flavin adenine dinucleotide oxidized + 4-cis-decenoyl-coa (c10:1 fatty acyl-coa, derived from c18:2) => flavin adenine dinucleotide reduced + 2-trans-4-cis-decadienoyl-coa | mitochondrion | - | Acadl or Acadvl or Acad9 | -
2,4 Dienoyl-CoA reductase (n-6,C10:1) | proton + nicotinamide adenine dinucleotide phosphate - reduced + 2-trans-4-cis-decadienoyl-coa <=> nicotinamide adenine dinucleotide phosphate + trans-3-decenoyl-CoA | mitochondrion | - | Decr1 | -
Beta oxidation fatty acid | h2o + coenzyme a + nicotinamide adenine dinucleotide + trans-3-decenoyl-CoA => acetyl-coa + proton + nicotinamide adenine dinucleotide - reduced + octanoyl-coa (n-c8:0coa) | mitochondrion | - | (Eci1 or LOC100773350 or Eci2) and Hadha and Hadhb | -
2, 4-Dienoyl Coenzyme A Reductase (NADPH) | proton + nicotinamide adenine dinucleotide - reduced + 2-trans-4-cis-decadienoyl-coa => nicotinamide adenine dinucleotide + trans-3-decenoyl-CoA | mitochondrion | - | Decr1 or Decr2 | -
Dodecenoyl Coenzyme A Isomerase | 2 proton + flavin adenine dinucleotide oxidized + cis,cis-3,6-dodecadienoyl coenzyme a => flavin adenine dinucleotide reduced + (2-trans,6-cis)-dodeca-2,6-dienoyl-CoA | mitochondrion | - | Ech1 or Eci1 or Eci2 | -
3-hydroxyacyl-CoA dehydratase (n-6,C12:2) | h2o + (2-trans,6-cis)-dodeca-2,6-dienoyl-CoA <=> (3s)-3-hydroxydodec-cis-6-enoyl-coa | mitochondrion | - | Hadha | -
3-hydroxyacyl-CoA dehydrogenase (n-6,C12:1) | nicotinamide adenine dinucleotide + (3s)-3-hydroxydodec-cis-6-enoyl-coa => proton + nicotinamide adenine dinucleotide - reduced + 3-oxolaur-6-cis-enoyl-coa | mitochondrion | - | Hadha or Hadh | -
acetyl-CoA C-acyltransferase (n-6,C12:1) | coenzyme a + 3-oxolaur-6-cis-enoyl-coa => acetyl-coa + trans4decenoyl coenzyme a | mitochondrion | - | Acaa2 or Hadhb | -
acyl-CoA dehydrogenase (n-6,C10:1) | flavin adenine dinucleotide oxidized + trans4decenoyl coenzyme a => flavin adenine dinucleotide reduced + cis2trans4decadienoyl coenzyme a | mitochondrion | - | Acadm or Acadl or Acadvl or Acad9 | -
3-hydroxyacyl-CoA dehydrogenase (n-6,C10:1) | proton + nicotinamide adenine dinucleotide - reduced + cis2trans4decadienoyl coenzyme a => nicotinamide adenine dinucleotide + trans-3-decenoyl-CoA | mitochondrion | - | Hadha or Hadh | -
acetyl-CoA C-acyltransferase (n-6,C12:1) | coenzyme a + 3-oxolaur-6-cis-enoyl-coa => acetyl-coa + 4-cis-decenoyl-coa (c10:1 fatty acyl-coa, derived from c18:2) | mitochondrion | - | Acaa2 or Hadhb | -
Fatty Acid Beta Oxidation (C14:2->C12:2), Mitochondrial | h2o + coenzyme a + nicotinamide adenine dinucleotide + flavin adenine dinucleotide oxidized + cis,cis-myristo-5,8-dienoyl coenzyme a => acetyl-coa + proton + nicotinamide adenine dinucleotide - reduced + flavin adenine dinucleotide reduced + cis,cis-3,6-dodecadienoyl coenzyme a | mitochondrion | - | Acadvl and Hadha and Hadhb | -
acyl-CoA dehydrogenase (n-6,C14:2) | flavin adenine dinucleotide oxidized + cis,cis-myristo-5,8-dienoyl coenzyme a => flavin adenine dinucleotide reduced + trans-2-cis,cis-5,8-tetradecatrienoyl coenzyme a | mitochondrion | - | Acadm or Acadl | -
3-hydroxyacyl-CoA dehydratase (n-6,C14:2) | h2o + trans-2-cis,cis-5,8-tetradecatrienoyl coenzyme a <=> 3(s)-hydroxy-5z,8z-tetradecadienoyl coenzyme a | mitochondrion | - | Hadha | -
3-hydroxyacyl-CoA dehydrogenase (n-6,C14:2) | nicotinamide adenine dinucleotide + 3(s)-hydroxy-5z,8z-tetradecadienoyl coenzyme a => proton + nicotinamide adenine dinucleotide - reduced + 3-oxo-cis,cis-5,8-tetradecadienoyl-coa | mitochondrion | - | Hadha | -
acetyl-CoA C-acyltransferase (n-6,C14:2) | coenzyme a + 3-oxo-cis,cis-5,8-tetradecadienoyl-coa => acetyl-coa + cis,cis-3,6-dodecadienoyl coenzyme a | mitochondrion | - | Acaa2 or Hadhb | -
Dodecenoyl Coenzyme A Isomerase | trans-2-cis,cis-5,8-tetradecatrienoyl coenzyme a <=> (3e,5z,8z)-tetradecatrienoyl coenzyme a | mitochondrion | - | Eci1 or Eci2 or Ehhadh | -
RE3000M | (3e,5z,8z)-tetradecatrienoyl coenzyme a <=> trans-2-cis,cis-4,8-tetradecatrienoyl coenzyme a | mitochondrion | - | Ech1 | -
2,4-Dienoyl Coenzyme A Reductase (NADPH) | proton + nicotinamide adenine dinucleotide phosphate - reduced + trans-2-cis,cis-4,8-tetradecatrienoyl coenzyme a <=> nicotinamide adenine dinucleotide phosphate + trans-3-cis-8-tetradecadienoyl coenzyme a | mitochondrion | - | Decr1 | -
Dodecenoyl Coenzyme A Isomerase | trans-2-cis-8-tetradecadienoyl coenzyme a <=> trans-3-cis-8-tetradecadienoyl coenzyme a | mitochondrion | - | Eci1 or Eci2 or Ehhadh | -
Medium-Chain Acyl Coenzyme A Dehydrogenase | o2 + 4z,7z,10z-hexadecatrienoyl coenzyme a => hydrogen peroxide + (2E,4Z,7Z,10Z)-hexadecatetraenoyl-CoA | mitochondrion | - | Acadvl or Acadl or Acadm or Acad9 | -
acetyl-CoA C-acyltransferase (n-3,C18:4) | coenzyme a + 3-oxo-(6Z,9Z,12Z,15Z)-ocatadecatetraenoyl-CoA => acetyl-coa + (4Z,7Z,10Z,13Z)-hexadecatetraenoyl-CoA | mitochondrion | - | Acaa2 or Hadhb | -
acyl-CoA dehydrogenase (n-3,C16:4) | flavin adenine dinucleotide oxidized + (4Z,7Z,10Z,13Z)-hexadecatetraenoyl-CoA => flavin adenine dinucleotide reduced + (2Z,4Z,7Z,10Z,13Z)-hexadecapentenoyl-CoA | mitochondrion | - | Acadl or Acadvl or Acad9 | -
2,4 Dienoyl-CoA reductase (n-3,C16:4) | proton + nicotinamide adenine dinucleotide phosphate - reduced + (2Z,4Z,7Z,10Z,13Z)-hexadecapentenoyl-CoA <=> nicotinamide adenine dinucleotide phosphate + (3Z,7Z,10Z,13Z)-hexadecatetraenoyl-CoA | mitochondrion | - | Decr1 | -
Dodecenoyl-CoA isomerase (n-3,C16:4) | 2,7,10,13-hexadecatetraenoyl coenzyme a <=> (3Z,7Z,10Z,13Z)-hexadecatetraenoyl-CoA | mitochondrion | - | Eci2 or Eci1 | -
acyl-CoA dehydrogenase (n-7,C14:1) | flavin adenine dinucleotide oxidized + cis-7-tetradecenoyl-CoA <=> flavin adenine dinucleotide reduced + trans,cis-myristo-2,7-dienoyl coenzyme a | mitochondrion | - | Acadm or Acadl or Acadvl or Acad9 | -
3-hydroxyacyl-CoA dehydratase (n-7,C14:1) | h2o + trans,cis-myristo-2,7-dienoyl coenzyme a <=> (S)-3-hydroxy-(7Z)-tetradecenoyl-CoA | mitochondrion | - | Hadha | -
3-hydroxyacyl-CoA dehydrogenase (n-7,C14:1) | nicotinamide adenine dinucleotide + (S)-3-hydroxy-(7Z)-tetradecenoyl-CoA <=> proton + nicotinamide adenine dinucleotide - reduced + 3-oxomyrist-7-enoyl coenzyme a | mitochondrion | - | Hsd17b10 or Hadha or Hadh | -
Transport of 3-Hydroxytetradecenoyl Coenzyme A from Mitochondria into Cytosol | (S)-3-hydroxy-(7Z)-tetradecenoyl-CoA [mitochondrion] <=> (S)-3-hydroxy-(7Z)-tetradecenoyl-CoA [cytosol] | several | - | Dbi | -
Production of 3-Hydroxytetradecenoyl Carnitine | l-carnitine + (S)-3-hydroxy-(7Z)-tetradecenoyl-CoA <=> coenzyme a + 3-hydroxy tetradecenoyl-7-carnitine | cytosol | - | Cpt1a or Cpt1b or Cpt1c | -
Excretion of 3-Hydroxy Tetradecenoyl-7-Carnitine | 3-hydroxy tetradecenoyl-7-carnitine [cytosol] => 3-hydroxy tetradecenoyl-7-carnitine [extracellular space] | several | - | LOC100755796 | -
Beta oxidation fatty acid | h2o + coenzyme a + nicotinamide adenine dinucleotide + flavin adenine dinucleotide oxidized + cis-7-tetradecenoyl-CoA => acetyl-coa + proton + nicotinamide adenine dinucleotide - reduced + flavin adenine dinucleotide reduced + (5e)c12:1 fatty acyl-coa, derived from c18:1 | mitochondrion | - | Acadl and Hadha and Hadhb | -
Beta oxidation fatty acid | h2o + coenzyme a + nicotinamide adenine dinucleotide + flavin adenine dinucleotide oxidized + (5e)c12:1 fatty acyl-coa, derived from c18:1 => acetyl-coa + proton + nicotinamide adenine dinucleotide - reduced + flavin adenine dinucleotide reduced + trans-3-decenoyl-CoA | mitochondrion | - | (Acadm or Acadl or Acadvl) and Hadha and Hadhb | -
acyl-CoA dehydrogenase (n-5,C12:1) | flavin adenine dinucleotide reduced + (5z)-dodecenoyl-coa <=> flavin adenine dinucleotide oxidized + trans,cis-dodeca-2,5-dienoyl coenzyme a | mitochondrion | - | Acadl or Acadvl or Acad9 | -
RE2915M | flavin adenine dinucleotide reduced + trans,cis-dodeca-2,5-dienoyl coenzyme a <=> flavin adenine dinucleotide oxidized + (5z)-dodecenoyl-coa | mitochondrion | - | Acadm or Acadl or Acadsb or Acad11 | -
Fatty Acid Beta Oxidation (C12:1->C10:1), Mitochondrial | h2o + coenzyme a + nicotinamide adenine dinucleotide + flavin adenine dinucleotide oxidized + (5z)-dodecenoyl-coa => acetyl-coa + proton + nicotinamide adenine dinucleotide - reduced + flavin adenine dinucleotide reduced + trans-3-decenoyl-CoA | mitochondrion | - | Acadm and Echs1 and Hadh and Acaa2 | -
Dodecenoyl Coenzyme A Isomerase | trans-dodec-2-enoyl-coa <=> (5z)-dodecenoyl-coa | mitochondrion | - | Ech1 or Eci1 or Eci2 | -
acyl-CoA dehydrogenase (n-3,C8:1) | flavin adenine dinucleotide oxidized + 5-octenoyl coenzyme a => flavin adenine dinucleotide reduced + (2e,5z)-octadienoyl-coa | mitochondrion | - | Acads or Acadm or Acadsb or Acadl | -
3-hydroxyacyl-CoA dehydratase (n-3,C8:1) | h2o + (2e,5z)-octadienoyl-coa <=> 3(S)-hydroxy-(5Z)-Octenoyl-CoA | mitochondrion | - | Hadha | -
3-hydroxyacyl-CoA dehydrogenase (n-3,C8:1) | nicotinamide adenine dinucleotide + 3(S)-hydroxy-(5Z)-Octenoyl-CoA => proton + nicotinamide adenine dinucleotide - reduced + 3-oxo-(5Z)-Octenoyl-CoA | mitochondrion | - | Hadha | -
acetyl-CoA C-acyltransferase (n-3,C8:1) | coenzyme a + 3-oxo-(5Z)-Octenoyl-CoA => acetyl-coa + 3-hexenoyl coenzyme a | mitochondrion | - | Acaa2 or Hadhb | -
Fatty Acid Beta Oxidation (C8:1->C6:1), Mitochondrial | h2o + coenzyme a + nicotinamide adenine dinucleotide + flavin adenine dinucleotide oxidized + 5-octenoyl coenzyme a => acetyl-coa + proton + nicotinamide adenine dinucleotide - reduced + flavin adenine dinucleotide reduced + 3-hexenoyl coenzyme a | mitochondrion | - | Acadm and Echs1 and Hadh and Acaa2 | -
3-hydroxyacyl-CoA dehydratase (n-3,C10:2) | h2o + 2-trans-7-cis-decadienoyl-coa <=> (S)-3-hydroxy-(7Z)-decanoyl-CoA | peroxisome | - | Hsd17b4 or Ehhadh | -
3-hydroxyacyl-CoA dehydrogenase (n-3,C10:2) | nicotinamide adenine dinucleotide + (S)-3-hydroxy-(7Z)-decanoyl-CoA => proton + nicotinamide adenine dinucleotide - reduced + (S)-3-oxo-(7Z)-decanoyl-CoA | peroxisome | - | Hsd17b4 or Ehhadh | -
acetyl-CoA C-acyltransferase (n-3,C10:2) | coenzyme a + (S)-3-oxo-(7Z)-decanoyl-CoA => acetyl-coa + 5-octenoyl coenzyme a | peroxisome | - | LOC100754813 or LOC100753943 | -
carnitine O-acetyltransferase, reverse direction, peroxisomal | acetyl-coa + l-carnitine <=> coenzyme a + o acetylcarnitine c9h17no4 | peroxisome | 2.3.1.7 | Crat | -
Acetyl Coenzyme A C-Acyltransferase | coenzyme a + 3-ketopalmitoleoyl-CoA <=> acetyl-coa + cis-7-tetradecenoyl-CoA | peroxisome | - | LOC100754813 or Scp2 | -
Acetyl Coenzyme A C-Acyltransferase | coenzyme a + 3-oxomyrist-7-enoyl coenzyme a <=> acetyl-coa + (5z)-dodecenoyl-coa | peroxisome | - | LOC100754813 or Scp2 | -
Acetyl Coenzyme A C-Acyltransferase | 2 proton + coenzyme a + (6Z,9Z,12Z,15Z,18Z)-3-oxotetracosapentaenoyl-CoA(4-) <=> acetyl-coa + adrenyl coenzyme a | peroxisome | - | LOC100754813 or Scp2 | -
fatty acyl-CoA desaturase (n-C22:4CoA -> n-C22:5CoA) | o2 + proton + nicotinamide adenine dinucleotide - reduced + adrenyl coenzyme a => 2 h2o + nicotinamide adenine dinucleotide + docosa-4,7,10,13,16-pentaenoyl coenzyme a | peroxisome | - | Fads2 or Fads3 | -
acyl-CoA oxidase (n-3,C22:5) | o2 + docosa-4,7,10,13,16-pentaenoyl coenzyme a => hydrogen peroxide + (2Z,4Z,7Z,10Z,13Z,16Z)-docosahexaenoyl-CoA | peroxisome | - | Acox1 | -
2,4 Dienoyl-CoA reductase (n-3,C22:5) | proton + nicotinamide adenine dinucleotide phosphate - reduced + (2Z,4Z,7Z,10Z,13Z,16Z)-docosahexaenoyl-CoA <=> nicotinamide adenine dinucleotide phosphate + (3Z,7Z,10Z,13Z,16Z)-docosapentaenoyl-CoA | peroxisome | - | Decr2 or Pecr | -
Dodecenoyl-CoA isomerase (n-3,C22:5) | 2e,7z,10z,13z,16z-docosapentaenoyl-coa <=> (3Z,7Z,10Z,13Z,16Z)-docosapentaenoyl-CoA | peroxisome | - | Eci2 or Ehhadh | -
peroxisomal acyl-CoA thioesterase (C22:4) | h2o + adrenyl coenzyme a => proton + coenzyme a + adrenic acid; 7z,10z,13z,16z-docosatetraenoic acid | peroxisome | 3.1.2.- | LOC100761464 or LOC100773433 or Acot11 or Acot13 or Acot9 or Yod1 or Acot6 or LOC100774836 | -
fatty-acid--CoA ligase (n-C22:4) | coenzyme a + atp c10h12n5o13p3 + adrenic acid; 7z,10z,13z,16z-docosatetraenoic acid => diphosphate + adrenyl coenzyme a + amp c10h12n5o7p | peroxisome | - | Acsl1 or Acsl3 or Slc27a2 or Slc27a2 or Acsl4 or Acsl6 or LOC100772169 or Acsbg2 or Acsl5 or LOC100773414 | -
Dodecenoyl Coenzyme A Isomerase | trans-dodec-2-enoyl-coa <=> (5z)-dodecenoyl-coa | peroxisome | - | Ehhadh or Eci1 or Eci2 | -
RE2914X | flavin adenine dinucleotide oxidized + cis-7-tetradecenoyl-CoA <=> flavin adenine dinucleotide reduced + trans,cis-myristo-2,7-dienoyl coenzyme a | peroxisome | - | Acox1 or Acox3 | -
Enoyl Coenzyme A Hydratase | h2o + trans,cis-myristo-2,7-dienoyl coenzyme a <=> (S)-3-hydroxy-(7Z)-tetradecenoyl-CoA | peroxisome | - | Ehhadh | -
3-Hydroxyacyl Coenzyme A Dehydrogenase | nicotinamide adenine dinucleotide + (S)-3-hydroxy-(7Z)-tetradecenoyl-CoA <=> proton + nicotinamide adenine dinucleotide - reduced + 3-oxomyrist-7-enoyl coenzyme a | peroxisome | - | Hsd17b4 or Ehhadh | -
acyl-CoA oxidase (n-3,C8:1) | o2 + 5-octenoyl coenzyme a => hydrogen peroxide + (2e,5z)-octadienoyl-coa | peroxisome | - | Acox1 | -
3-hydroxyacyl-CoA dehydratase (n-3,C8:1) | h2o + (2e,5z)-octadienoyl-coa <=> 3(S)-hydroxy-(5Z)-Octenoyl-CoA | peroxisome | - | Hsd17b4 or Ehhadh | -
3-hydroxyacyl-CoA dehydrogenase (n-3,C8:1) | nicotinamide adenine dinucleotide + 3(S)-hydroxy-(5Z)-Octenoyl-CoA => proton + nicotinamide adenine dinucleotide - reduced + 3-oxo-(5Z)-Octenoyl-CoA | peroxisome | - | Hsd17b4 or Ehhadh | -
acetyl-CoA C-acyltransferase (n-3,C8:1) | coenzyme a + 3-oxo-(5Z)-Octenoyl-CoA => acetyl-coa + 3-hexenoyl coenzyme a | peroxisome | - | LOC100754813 or LOC100753943 | -
Dodecenoyl-CoA isomerase (n-3,C8:1) | trans-hex-2-enoyl-coa <=> 3-hexenoyl coenzyme a | peroxisome | - | Eci2 or Ehhadh | -
Beta oxidation of fatty acid | l-carnitine + 5-octenoyl coenzyme a => coenzyme a + c8:1fatty acyl-carnitine, derived from c18:3 | peroxisome | - | Crat or Crot | -
Beta oxidation of fatty acid | c8:1fatty acyl-carnitine, derived from c18:3 [peroxisome] => c8:1fatty acyl-carnitine, derived from c18:3 [cytosol] | several | - | - | -
Beta oxidation of fatty acid | c8:1fatty acyl-carnitine, derived from c18:3 [cytosol] => c8:1fatty acyl-carnitine, derived from c18:3 [mitochondrion] | several | - | Slc25a20 | -
C8:1 (from C18:3) transport into the mitochondria | coenzyme a + c8:1fatty acyl-carnitine, derived from c18:3 => l-carnitine + 5-octenoyl coenzyme a | mitochondrion | - | Cpt2 | -
Carnitine O-Acetyltransferase | coenzyme a + tetradecanoylcarnitine <=> l-carnitine + tetradecanoyl-coa (n-c14:0coa) | mitochondrion | - | Crat or Cpt2 | -
Palmitoyl Coenzyme A:L-Carnitine O-Palmitoyltransferase | 2 proton + l-carnitine + hexadec-2-enoyl-CoA <=> coenzyme a + L-Palmitoylcarnitine | mitochondrion | - | Cpt1a or Cpt2 | -
Palmitoyl-CoA:L-carnitine O-palmitoyltransferase Fatty acid metabolism EC:2.3.1.21 | coenzyme a + L-Palmitoylcarnitine => l-carnitine + palmitoyl-coa (n-c16:0coa) | mitochondrion | 2.3.1.21 | Cpt1a and Cpt2 | -
Fatty Acid Beta Oxidation (C16->C16Oh), Mitochondrial | h2o + flavin adenine dinucleotide oxidized + palmitoyl-coa (n-c16:0coa) => flavin adenine dinucleotide reduced + 3-hydroxyhexadecanoylcoa | mitochondrion | - | Acadvl and Hadha | -
(S)-3-Hydroxyhexadecanoyl-CoA:NAD+ oxidoreductase Fatty acid elongation in mitochondria / Fatty acid metabolism EC:1.1.1.211 EC:1.1.1.35 | nicotinamide adenine dinucleotide + 3-hydroxyhexadecanoylcoa => proton + nicotinamide adenine dinucleotide - reduced + 3-oxohexadecanoyl-coa | mitochondrion | - | Hadha or Ehhadh or Hadh | -
myristoyl-CoA:acetylCoA C-myristoyltransferase Fatty acid elongation in mitochondria / Fatty acid metabolism EC:2.3.1.16 | coenzyme a + 3-oxohexadecanoyl-coa => acetyl-coa + tetradecanoyl-coa (n-c14:0coa) | mitochondrion | - | Hadhb or Scp2 | -
acyl-CoA dehydrogenase (n-C14:0) | flavin adenine dinucleotide oxidized + tetradecanoyl-coa (n-c14:0coa) => flavin adenine dinucleotide reduced + (2e)-tetradecenoyl coenzyme a | mitochondrion | - | Acadm or Acadl or Acadvl or Acad9 | -
3-hydroxyacyl-CoA dehydratase (n-C14:0) | h2o + (2e)-tetradecenoyl coenzyme a <=> (s)-3-hydroxytetradecanoyl-coa | mitochondrion | - | Hadha or Echs1 or Ehhadh | -
3-hydroxyacyl-CoA dehydrogenase (n-C14:0) | nicotinamide adenine dinucleotide + (s)-3-hydroxytetradecanoyl-coa => proton + nicotinamide adenine dinucleotide - reduced + 3-oxotetradecanoyl-coa | mitochondrion | - | Hadha or Ehhadh or Hadh or Hsd17b10 or Hadhb | -
acetyl-CoA C-acyltransferase (n-C14:0) | coenzyme a + 3-oxotetradecanoyl-coa => acetyl-coa + dodecanoyl-coa (n-c12:0coa) | mitochondrion | - | Acaa2 or Hadhb or Scp2 | -
acyl-CoA dehydrogenase (n-C12:0) | flavin adenine dinucleotide oxidized + dodecanoyl-coa (n-c12:0coa) => flavin adenine dinucleotide reduced + trans-dodec-2-enoyl-coa | mitochondrion | - | Acadm or Acadl or Acadvl | -
3-hydroxyacyl-CoA dehydratase (n-C12:0) | h2o + trans-dodec-2-enoyl-coa <=> (s)-3-hydroxydodecanoyl-coa | mitochondrion | - | Hadha | -
3-hydroxyacyl-CoA dehydrogenase (n-C12:0) | nicotinamide adenine dinucleotide + (s)-3-hydroxydodecanoyl-coa => proton + nicotinamide adenine dinucleotide - reduced + 3-oxododecanoyl-coa | mitochondrion | - | Hadha or Ehhadh or Hadh or Hsd17b10 or Hadhb | -
acetyl-CoA C-acyltransferase (n-C12:0) | coenzyme a + 3-oxododecanoyl-coa => acetyl-coa + decanoyl-coa (n-c10:0coa) | mitochondrion | - | Acaa2 or Hadhb | -
mitochondrial acyl-CoA thioesterase (C10:0) | h2o + decanoyl-coa (n-c10:0coa) => coenzyme a + proton + decanoate (n-c10:0) | mitochondrion | - | Acot7 or Them4 or Acot13 | -
fatty-acid--CoA ligase (n-C10:0), mitochondrial | coenzyme a + atp c10h12n5o13p3 + decanoate (n-c10:0) => amp c10h12n5o7p + diphosphate + decanoyl-coa (n-c10:0coa) | mitochondrion | - | LOC100767739 or LOC100755056 or Acsm3 or LOC100767354 or LOC100755162 | -
acyl-CoA dehydrogenase (n-C10:0) | flavin adenine dinucleotide oxidized + decanoyl-coa (n-c10:0coa) => flavin adenine dinucleotide reduced + trans-dec-2-enoyl-coa | mitochondrion | - | Acadm or Acadl or Acadvl | -
dodecenoyl-Coenzyme A delta isomerase | trans-dodec-2-enoyl-coa <=> 3Z-dodecenoyl-CoA | mitochondrion | - | Eci1 or LOC100773350 or Eci2 | -
Beta oxidation fatty acid | h2o + coenzyme a + nicotinamide adenine dinucleotide + 3Z-dodecenoyl-CoA => acetyl-coa + proton + nicotinamide adenine dinucleotide - reduced + decanoyl-coa (n-c10:0coa) | mitochondrion | - | (Eci1 or LOC100773350 or Eci2) and Hadha and Hadhb | -
trans-Dodec-2-enoyl-CoA reductase Fatty acid elongation in mitochondria EC:1.3.1.38 | nicotinamide adenine dinucleotide phosphate + dodecanoyl-coa (n-c12:0coa) <=> proton + nicotinamide adenine dinucleotide phosphate - reduced + trans-dodec-2-enoyl-coa | mitochondrion | - | Pecr or Mecr | -
trans-Tetradec-2-enoyl-CoA reductase Fatty acid elongation in mitochondria EC:1.3.1.38 | nicotinamide adenine dinucleotide phosphate + tetradecanoyl-coa (n-c14:0coa) <=> proton + nicotinamide adenine dinucleotide phosphate - reduced + (2e)-tetradecenoyl coenzyme a | mitochondrion | - | Pecr or Mecr | -
Beta oxidation of long chain fatty acid | h2o + coenzyme a + nicotinamide adenine dinucleotide + flavin adenine dinucleotide oxidized + tetradecanoyl-coa (n-c14:0coa) => acetyl-coa + proton + nicotinamide adenine dinucleotide - reduced + flavin adenine dinucleotide reduced + dodecanoyl-coa (n-c12:0coa) | mitochondrion | - | Acadl and (Echs1 or Hadh or Hadha) and (Acaa2 or Hadhb) | -
Palmitoyl Coenzyme A:Oxygen 2-Oxidoreductase | flavin adenine dinucleotide oxidized + palmitoyl-coa (n-c16:0coa) => flavin adenine dinucleotide reduced + trans-hexadec-2-enoyl-coa | mitochondrion | - | Acadm or Acadl or Acadvl or Acad9 | -
3-hydroxyacyl-CoA dehydratase (n-C16:0) | h2o + trans-hexadec-2-enoyl-coa <=> (s)-3-hydroxyhexadecanoyl-coa | mitochondrion | - | Hadha | -
3-hydroxyacyl-CoA dehydrogenase (n-C16:0) | nicotinamide adenine dinucleotide + (s)-3-hydroxyhexadecanoyl-coa => proton + nicotinamide adenine dinucleotide - reduced + 3-oxohexadecanoyl-coa | mitochondrion | - | Hsd17b10 or Hadha or Hadh | -
Beta Oxidation Fatty Acid | 4 h2o + 4 coenzyme a + 4 nicotinamide adenine dinucleotide + 3 flavin adenine dinucleotide oxidized + trans-hexadec-2-enoyl-coa => 4 acetyl-coa + 4 proton + 4 nicotinamide adenine dinucleotide - reduced + 3 flavin adenine dinucleotide reduced + octanoyl-coa (n-c8:0coa) | mitochondrion | - | Acadm or Acads | -
Trans-Hexadec-2-Enoyl Coenzyme A Reductase | nicotinamide adenine dinucleotide phosphate + palmitoyl-coa (n-c16:0coa) <=> proton + nicotinamide adenine dinucleotide phosphate - reduced + trans-hexadec-2-enoyl-coa | mitochondrion | - | Pecr or Mecr | -
3-hydroxyacyl-CoA dehydratase (n-3,C18:4) | h2o + (2Z,6Z,9Z,12Z,15Z)-octadecapentenoyl-CoA <=> (S)-3-hydroxy-(6Z,9Z,12Z,15Z)-ocatadecatetraenoyl-CoA | peroxisome | - | Hsd17b4 or Ehhadh | -
3-hydroxyacyl-CoA dehydratase (n-6,C18:3) | h2o + (2Z,6Z,9Z,12Z)-octadecatetraenoyl-CoA <=> (S)-3-hydroxy-(6Z,9Z,12Z,15Z)-ocatadecatetraenoyl-CoA | peroxisome | - | Hsd17b4 or Ehhadh | -
3-hydroxyacyl-CoA dehydrogenase (n-6,C18:3) | nicotinamide adenine dinucleotide + (S)-3-hydroxy-(6Z,9Z,12Z,15Z)-ocatadecatetraenoyl-CoA => proton + nicotinamide adenine dinucleotide - reduced + 3-oxo-(6Z,9Z,12Z,15Z)-ocatadecatetraenoyl-CoA | peroxisome | - | Hsd17b4 or Ehhadh | -
acetyl-CoA C-acyltransferase (n-3,C18:4) | coenzyme a + 3-oxo-(6Z,9Z,12Z,15Z)-ocatadecatetraenoyl-CoA => acetyl-coa + (4Z,7Z,10Z,13Z)-hexadecatetraenoyl-CoA | peroxisome | - | LOC100754813 or LOC100753943 | -
acyl-CoA oxidase (n-3,C16:4) | o2 + (4Z,7Z,10Z,13Z)-hexadecatetraenoyl-CoA => hydrogen peroxide + (2Z,4Z,7Z,10Z,13Z)-hexadecapentenoyl-CoA | peroxisome | - | Acox1 | -
2,4 Dienoyl-CoA reductase (n-3,C16:4) | proton + nicotinamide adenine dinucleotide phosphate - reduced + (2Z,4Z,7Z,10Z,13Z)-hexadecapentenoyl-CoA <=> nicotinamide adenine dinucleotide phosphate + (3Z,7Z,10Z,13Z)-hexadecatetraenoyl-CoA | peroxisome | - | Decr2 or Pecr | -
Dodecenoyl-CoA isomerase (n-3,C16:4) | (3Z,7Z,10Z,13Z)-hexadecatetraenoyl-CoA <=> (2Z,7Z,10Z,13Z)-hexadecatetraenoyl-CoA | peroxisome | - | Eci2 or Ehhadh | -
3-hydroxyacyl-CoA dehydratase (n-3,C16:3) | h2o + (2Z,7Z,10Z,13Z)-hexadecatetraenoyl-CoA <=> (S)-3-hydroxy-(7Z,10Z,13Z)-hexadecatrienoyl-CoA | peroxisome | - | Hsd17b4 or Ehhadh | -
3-hydroxyacyl-CoA dehydrogenase (n-3,C16:3) | nicotinamide adenine dinucleotide + (S)-3-hydroxy-(7Z,10Z,13Z)-hexadecatrienoyl-CoA => proton + nicotinamide adenine dinucleotide - reduced + 3-oxo-(7Z,10Z,13Z)-hexadecatrienoyl-CoA | peroxisome | - | Hsd17b4 or Ehhadh | -
acetyl-CoA C-acyltransferase (n-3,C16:3) | coenzyme a + 3-oxo-(7Z,10Z,13Z)-hexadecatrienoyl-CoA => acetyl-coa + cis,cis,cis-5,8,11-tetradecatrienoyl-coa | peroxisome | - | LOC100754813 or LOC100753943 | -
acyl-CoA oxidase (n-3,C14:3) | o2 + cis,cis,cis-5,8,11-tetradecatrienoyl-coa => hydrogen peroxide + (2Z,5Z,8Z,11Z)-tetradecatetraenoyl-CoA | peroxisome | - | Acox1 | -
3-hydroxyacyl-CoA dehydratase (n-3,C14:3) | h2o + (2Z,5Z,8Z,11Z)-tetradecatetraenoyl-CoA <=> (S)-3-hydroxy-(5Z,8Z,11Z)-tetradecatrienoyl-CoA | peroxisome | - | Hsd17b4 or Ehhadh | -
3-hydroxyacyl-CoA dehydrogenase (n-3,C14:3) | nicotinamide adenine dinucleotide + (S)-3-hydroxy-(5Z,8Z,11Z)-tetradecatrienoyl-CoA => proton + nicotinamide adenine dinucleotide - reduced + 3-oxo-(5Z,8Z,11Z)-tetradecatrienoyl-CoA | peroxisome | - | Hsd17b4 or Ehhadh | -
acetyl-CoA C-acyltransferase (n-3,C14:3) | coenzyme a + 3-oxo-(5Z,8Z,11Z)-tetradecatrienoyl-CoA => acetyl-coa + cis,cis,cis-3,6,9-dodecatrienoyl-coa | peroxisome | - | LOC100754813 or LOC100753943 | -
Dodecenoyl-CoA isomerase (n-3,C12:3) | cis,cis,cis-3,6,9-dodecatrienoyl-coa <=> (2e,6z,9z)-dodecatrienoyl-coa | peroxisome | - | Eci2 or Ehhadh | -
3-hydroxyacyl-CoA dehydratase (n-3,C12:3) | h2o + (2e,6z,9z)-dodecatrienoyl-coa <=> (S)-3-hydroxy-(6Z,9Z)-dodecadienoyl-CoA | peroxisome | - | Hsd17b4 or Ehhadh | -
3-hydroxyacyl-CoA dehydrogenase (n-3,C12:3) | nicotinamide adenine dinucleotide + (S)-3-hydroxy-(6Z,9Z)-dodecadienoyl-CoA => proton + nicotinamide adenine dinucleotide - reduced + (S)-3-hydroxy-(6Z,9Z)-dodecadienoyl-CoA | peroxisome | - | Hsd17b4 or Ehhadh | -
acetyl-CoA C-acyltransferase (n-3,C12:3) | coenzyme a + (S)-3-hydroxy-(6Z,9Z)-dodecadienoyl-CoA => acetyl-coa + (4z,7z)-decadienoyl-coa | peroxisome | - | LOC100754813 or LOC100753943 | -
acyl-CoA oxidase (n-3,C10:2) | o2 + (4z,7z)-decadienoyl-coa => hydrogen peroxide + 2-trans-4-cis-7-cis-decatrienoyl-coa | peroxisome | - | Acox1 | -
2,4 Dienoyl-CoA reductase (n-3,C10:2) | proton + nicotinamide adenine dinucleotide phosphate - reduced + 2-trans-4-cis-7-cis-decatrienoyl-coa <=> nicotinamide adenine dinucleotide phosphate + (3z,7z)-decadienoyl-coa | peroxisome | - | Decr2 or Pecr | -
Dodecenoyl-CoA isomerase (n-3,C10:2) | 2-trans-7-cis-decadienoyl-coa <=> (3z,7z)-decadienoyl-coa | peroxisome | - | Eci2 or Ehhadh | -
Fatty Acid Beta Oxidation (C12:3->C10:2), Peroxisomal | h2o + coenzyme a + nicotinamide adenine dinucleotide + (2e,6z,9z)-dodecatrienoyl-coa => proton + acetyl-coa + nicotinamide adenine dinucleotide - reduced + (4z,7z)-decadienoyl-coa | peroxisome | - | (Hsd17b4 or Ehhadh) and (Scp2 or LOC100753943 or LOC100754813) | -
Beta oxidation of fatty acid | h2o + coenzyme a + nicotinamide adenine dinucleotide + cis,cis,cis-3,6,9-dodecatrienoyl-coa => proton + acetyl-coa + nicotinamide adenine dinucleotide - reduced + (4z,7z)-decadienoyl-coa | peroxisome | - | Hsd17b4 or (Ehhadh and Scp2) or LOC100753943 or LOC100754813 | -
acetyl-CoA C-acyltransferase (n-6,C18:3) | coenzyme a + 3-oxo-(6Z,9Z,12Z,15Z)-ocatadecatetraenoyl-CoA => acetyl-coa + 4z,7z,10z-hexadecatrienoyl coenzyme a | peroxisome | - | LOC100754813 or LOC100753943 or Scp2 | -
acyl-CoA oxidase (n-6,C16:3) | o2 + 4z,7z,10z-hexadecatrienoyl coenzyme a => hydrogen peroxide + (2Z,4Z,7Z,10Z)-hexadecatetraenoyl-CoA | peroxisome | - | Acox1 | -
2,4 Dienoyl-CoA reductase (n-6,C16:3) | proton + nicotinamide adenine dinucleotide phosphate - reduced + (2Z,4Z,7Z,10Z)-hexadecatetraenoyl-CoA <=> nicotinamide adenine dinucleotide phosphate + 3z,7z,10z-hexadecatrienoyl coenzyme a | peroxisome | - | Decr2 or Pecr | -
Dodecenoyl-CoA isomerase (n-6,C16:3) | trans,cis,cis-2,7,10-hexadecatrienoyl-coa <=> 3z,7z,10z-hexadecatrienoyl coenzyme a | peroxisome | - | Eci2 or Ehhadh | -
Fatty Acid Beta Oxidation (C16:4->C16:3), Peroxisomal | proton + nicotinamide adenine dinucleotide phosphate - reduced + (2Z,4Z,7Z,10Z)-hexadecatetraenoyl-CoA => nicotinamide adenine dinucleotide phosphate + 3,7,10-hexadecatrienoyl coenzyme a | peroxisome | - | Decr2 | -
Isomerization (C16:3), Peroxisomal | 3,7,10-hexadecatrienoyl coenzyme a => 2,7,10-hexadecatrienoyl coenzyme a | peroxisome | - | Ehhadh or Eci2 | -
Fatty Acid Beta Oxidation (C16:3->C14:2), Peroxisomal | h2o + coenzyme a + nicotinamide adenine dinucleotide + 2,7,10-hexadecatrienoyl coenzyme a => proton + acetyl-coa + nicotinamide adenine dinucleotide - reduced + cis,cis-myristo-5,8-dienoyl coenzyme a | peroxisome | - | Ehhadh and Hsd17b4 and LOC100754813 | -
acyl-CoA oxidase (n-6,C14:2) | o2 + cis,cis-myristo-5,8-dienoyl coenzyme a => hydrogen peroxide + trans-2-cis,cis-5,8-tetradecatrienoyl coenzyme a | peroxisome | - | Acox1 | -
3-hydroxyacyl-CoA dehydratase (n-6,C14:2) | h2o + trans-2-cis,cis-5,8-tetradecatrienoyl coenzyme a <=> 3(s)-hydroxy-5z,8z-tetradecadienoyl coenzyme a | peroxisome | - | Hsd17b4 or Ehhadh | -
3-hydroxyacyl-CoA dehydrogenase (n-6,C14:2) | nicotinamide adenine dinucleotide + 3(s)-hydroxy-5z,8z-tetradecadienoyl coenzyme a => proton + nicotinamide adenine dinucleotide - reduced + 3-oxo-cis,cis-5,8-tetradecadienoyl-coa | peroxisome | - | Hsd17b4 or Ehhadh | -